AGORA2 Streptococcus mutans NV1996: Glutamate metabolism
Organism: Streptococcus mutans NV1996
6 reactions and 12 genes.

- D-Glutamate ⇌ 5-Oxo-D-proline + H2O in the cytosol. D-Glutamate hydro-lyase (cyclizing), encoded by WP_002261940.1 or SMU77_RS05365.
- D-Glutamate ⇌ L-glutamate in the cytosol. glutamate racemase (EC 5.1.1.3), encoded by (SMU77_RS05530 or racE) or I6L88_RS05240. MetaNetX MNXR31606.
- ATP + L-glutamate + H+ ⇌ ADP + L-Glutamyl 1-phosphate in the cytosol. ATP:L-glutamate 1-phosphotransferase, encoded by SMU77_RS05950 or WP_002262488.1.
- ATP + L-glutamate + Ammonium → ADP + L-glutamine + H+ + phosphate in the cytosol. Glutamine Synthetase (EC 6.3.1.2), encoded by SMU77_RS05935. Rhea 16172; KEGG R00253; MetaNetX MNXR100024.
- 2 L-glutamate + NADP+ ⇌ 2-Oxoglutarate + L-glutamine + H+ + NADPH in the cytosol. L-Glutamate:NADP+ oxidoreductase (transaminating) (EC 1.4.1.13), encoded by (SMU77_RS05930 or SMU77_RS05925 or SMU77_RS01425) and unknown gene. MetaNetX MNXR31609.
- L-glutamate + H2O + NADP+ ⇌ 2-Oxoglutarate + H+ + NADPH + Ammonium in the cytosol. glutamate dehydrogenase (NADP) (EC 1.4.1.4), encoded by SMU77_RS02160. MetaNetX MNXR82980.

Genes: SMU77_RS05950, WP_002262488.1, SMU77_RS05935, SMU77_RS02160, WP_002261940.1, SMU77_RS05365, SMU77_RS05930, SMU77_RS05925, SMU77_RS01425, SMU77_RS05530, racE, I6L88_RS05240